Transport, Inner Membrane in an organism or community that the file does not name (part 2 of 2)
Subsystem of CP000712 (sDiegoMart/coralme), a genome-scale metabolic model of an organism or community that the file does not name. It holds 163 reactions and 142 genes.
The model file names no subsystems; reactions are grouped by the subsystem or pathway that their identifiers have in BiGG, VMH, KEGG or MetaCyc, so a group may be only a fragment of its pathway.

- ATP [cytosol] + H2O [cytosol] + Phosphatidylethanolamine (dioctadec-11-enoyl, n-C18:1) [cytosol] → ADP [cytosol] + Phosphate [cytosol] + H+ [cytosol] + Phosphatidylethanolamine (dioctadec-11-enoyl, n-C18:1) [periplasm]. Phosphatidylethanolamine transport via ABC system (n-C18:1, periplasm) (EC 3.6.3.-), encoded by G_PA14_66080 [Pput_4807].
- ATP [cytosol] + H2O [cytosol] + Phosphatidylglycerol (didodecanoyl, n-C12:0) [cytosol] → ADP [cytosol] + Phosphate [cytosol] + H+ [cytosol] + Phosphatidylglycerol (didodecanoyl, n-C12:0) [periplasm]. Phosphatidylglycerol transport via ABC system (n-C12:0, periplasm), encoded by G_PA14_22440 [Pput_1348] or G_PA14_49970 [Pput_3622].
- ATP [cytosol] + H2O [cytosol] + Phosphatidylglycerol (ditetradecanoyl, n-C14:0) [cytosol] → ADP [cytosol] + Phosphate [cytosol] + H+ [cytosol] + Phosphatidylglycerol (ditetradecanoyl, n-C14:0) [periplasm]. Phosphatidylglycerol transport via ABC system (n-C14:0, periplasm), encoded by G_PA14_22440 [Pput_1348] or G_PA14_49970 [Pput_3622].
- ATP [cytosol] + H2O [cytosol] + Phosphatidylglycerol (ditetradec-7-enoyl, n-C14:1) [cytosol] → ADP [cytosol] + Phosphate [cytosol] + H+ [cytosol] + Phosphatidylglycerol (ditetradec-7-enoyl, n-C14:1) [periplasm]. Phosphatidylglycerol transport via ABC system (n-C14:1, periplasm), encoded by G_PA14_22440 [Pput_1348] or G_PA14_49970 [Pput_3622].
- ATP [cytosol] + H2O [cytosol] + Phosphatidylglycerol (dihexadecanoyl, n-C16:0) [cytosol] → ADP [cytosol] + Phosphate [cytosol] + H+ [cytosol] + Phosphatidylglycerol (dihexadecanoyl, n-C16:0) [periplasm]. Phosphatidylglycerol transport via ABC system (n-C16:0, periplasm) (EC 3.6.3.-), encoded by G_PA14_66080 [Pput_4807].
- ATP [cytosol] + H2O [cytosol] + Phosphatidylglycerol (dihexadec-9-enoyl, n-C16:1) [cytosol] → ADP [cytosol] + Phosphate [cytosol] + H+ [cytosol] + Phosphatidylglycerol (dihexadec-9-enoyl, n-C16:1) [periplasm]. Phosphatidylglycerol transport via ABC system (n-C16:1, periplasm) (EC 3.6.3.-), encoded by G_PA14_66080 [Pput_4807].
- ATP [cytosol] + H2O [cytosol] + Phosphatidylglycerol (dioctadecanoyl, n-C18:0) [cytosol] → ADP [cytosol] + Phosphate [cytosol] + H+ [cytosol] + Phosphatidylglycerol (dioctadecanoyl, n-C18:0) [periplasm]. Phosphatidylglycerol transport via ABC system (n-C18:0, periplasm) (EC 3.6.3.-), encoded by G_PA14_66080 [Pput_4807].
- ATP [cytosol] + H2O [cytosol] + Phosphatidylglycerol (dioctadec-11-enoyl, n-C18:1) [cytosol] → ADP [cytosol] + Phosphate [cytosol] + H+ [cytosol] + Phosphatidylglycerol (dioctadec-11-enoyl, n-C18:1) [periplasm]. Phosphatidylglycerol transport via ABC system (n-C18:1, periplasm) (EC 3.6.3.-), encoded by G_PA14_66080 [Pput_4807].
- ATP [cytosol] + H2O [cytosol] + Phosphatidylglycerophosphate (didodecanoyl, n-C12:0) [cytosol] → ADP [cytosol] + Phosphate [cytosol] + H+ [cytosol] + Phosphatidylglycerophosphate (didodecanoyl, n-C12:0) [periplasm]. Phosphatidylglycerophosphate transport via ABC system (n-C12:0, periplasm) (EC 3.6.3.-), encoded by G_PA14_66080 [Pput_4807].
- ATP [cytosol] + H2O [cytosol] + Phosphatidylglycerophosphate (ditetradecanoyl, n-C14:0) [cytosol] → ADP [cytosol] + Phosphate [cytosol] + H+ [cytosol] + Phosphatidylglycerophosphate (ditetradecanoyl, n-C14:0) [periplasm]. Phosphatidylglycerophosphate transport via ABC system (n-C14:0, periplasm) (EC 3.6.3.-), encoded by G_PA14_66080 [Pput_4807].
- ATP [cytosol] + H2O [cytosol] + Phosphatidylglycerophosphate (ditetradec-7-enoyl, n-C14:1) [cytosol] → ADP [cytosol] + Phosphate [cytosol] + H+ [cytosol] + Phosphatidylglycerophosphate (ditetradec-7-enoyl, n-C14:1) [periplasm]. Phosphatidylglycerophosphate transport via ABC system (n-C14:1, periplasm) (EC 3.6.3.-), encoded by G_PA14_66080 [Pput_4807].
- ATP [cytosol] + H2O [cytosol] + Phosphatidylglycerophosphate (dihexadecanoyl, n-C16:0) [cytosol] → ADP [cytosol] + Phosphate [cytosol] + H+ [cytosol] + Phosphatidylglycerophosphate (dihexadecanoyl, n-C16:0) [periplasm]. Phosphatidylglycerophosphate transport via ABC system (n-C16:0, periplasm) (EC 3.6.3.-), encoded by G_PA14_66080 [Pput_4807].
- ATP [cytosol] + H2O [cytosol] + Phosphatidylglycerophosphate (dihexadec-9-enoyl, n-C16:1) [cytosol] → ADP [cytosol] + Phosphate [cytosol] + H+ [cytosol] + Phosphatidylglycerophosphate (dihexadec-9-enoyl, n-C16:1) [periplasm]. Phosphatidylglycerophosphate transport via ABC system (n-C16:1, periplasm) (EC 3.6.3.-), encoded by G_PA14_66080 [Pput_4807].
- ATP [cytosol] + H2O [cytosol] + Phosphatidylglycerophosphate (dioctadecanoyl, n-C18:0) [cytosol] → ADP [cytosol] + Phosphate [cytosol] + H+ [cytosol] + Phosphatidylglycerophosphate (dioctadecanoyl, n-C18:0) [periplasm]. Phosphatidylglycerophosphate transport via ABC system (n-C18:0, periplasm) (EC 3.6.3.-), encoded by G_PA14_66080 [Pput_4807].
- ATP [cytosol] + H2O [cytosol] + Phosphatidylglycerophosphate (dioctadec-11-enoyl, n-C18:1) [cytosol] → ADP [cytosol] + Phosphate [cytosol] + H+ [cytosol] + Phosphatidylglycerophosphate (dioctadec-11-enoyl, n-C18:1) [periplasm]. Phosphatidylglycerophosphate transport via ABC system (n-C18:1, periplasm) (EC 3.6.3.-), encoded by G_PA14_66080 [Pput_4807].
- ATP [cytosol] + H2O [cytosol] + Protoheme [cytosol] → ADP [cytosol] + Phosphate [cytosol] + H+ [cytosol] + Protoheme [periplasm]. Protoheme transport via ABC system (periplasm) (EC 3.6.3.41), encoded by G_PA14_45380 [Pput_1540] and G_PA14_45370 [Pput_1541] and G_PA14_45350 [Pput_1542].
- H+ [periplasm] + L-Phenylalanine [periplasm] ⇌ H+ [cytosol] + L-Phenylalanine [cytosol]. L-phenylalanine reversible transport via proton symport (periplasm), encoded by G_PA14_53050 [Pput_1417] or G_PA14_53050 [Pput_1417].
- H+ [periplasm] + Phenylpropanoate [periplasm] ⇌ H+ [cytosol] + Phenylpropanoate [cytosol]. 3-phenylpropionate transport via proton symport, reversible (periplasm), encoded by G_PA14_42750 [Pput_3879].
- ATP [cytosol] + H2O [cytosol] + L-Proline [periplasm] → ADP [cytosol] + Phosphate [cytosol] + H+ [cytosol] + L-Proline [cytosol]. L-proline transport via ABC system (periplasm) (EC 3.6.3.32), encoded by (G_PA14_13580 [Pput_0898] and G_PA14_13590 [Pput_0899]) or (G_PA14_70980 [Pput_4934] and G_PA14_71000 [Pput_0314] and G_PA14_71020 [Pput_0315] and G_PA14_71030 [Pput_0316]).
- ATP [cytosol] + H2O [cytosol] + L-Prolinylglycine [periplasm] → ADP [cytosol] + Phosphate [cytosol] + H+ [cytosol] + L-Prolinylglycine [cytosol]. L-Prolinylglycine (Pro-Gly) transport via ABC system (periplasm), encoded by (G_PA14_58420 [Pput_0921] or G_PA14_58350 [Pput_0924]) and G_PA14_58440 [Pput_0920] and G_PA14_58450 [Pput_0919] and G_PA14_58470 [Pput_0918] and G_PA14_58490 [Pput_0917].
- Sodium [periplasm] + L-Proline [periplasm] → Sodium [cytosol] + L-Proline [cytosol]. Na+/Proline-L symporter (periplasm), encoded by G_PA14_46110 [Pput_1387] or G_PA14_54150 [Pput_4818].
- ATP [cytosol] + H2O [cytosol] + Putrescine [periplasm] → ADP [cytosol] + Phosphate [cytosol] + H+ [cytosol] + Putrescine [cytosol]. Putrescine transport via ABC system (periplasm) (EC 3.6.3.31), encoded by (G_PA14_03930 [Pput_5087] and G_PA14_03940 [Pput_5086] and G_PA14_03950 [Pput_5085] and G_PA14_03960 [Pput_5084]) or (G_PA14_03920 [Pput_5088] and G_PA14_03940 [Pput_5086] and G_PA14_03950 [Pput_5085] and G_PA14_03960 [Pput_5084]) or (G_PA14_03940 [Pput_5086] and G_PA14_03950 [Pput_5085] and G_PA14_03960 [Pput_5084]) or (G_PA14_03940 [Pput_5086] and G_PA14_03950 [Pput_5085] and G_PA14_03960 [Pput_5084]) or (G_PA14_29090 [Pput_0903] and G_PA14_03940 [Pput_5086] and G_PA14_03950 [Pput_5085] and G_PA14_03960 [Pput_5084]) or (G_PA14_21910 [Pput_3997] and G_PA14_21930 [Pput_3995] and G_PA14_21920 [Pput_3996] and G_PA14_21960 [Pput_3993]).
- H+ [periplasm] + Putrescine [periplasm] → H+ [cytosol] + Putrescine [cytosol]. Putrescine transport in via proton symport, encoded by G_PA14_38130 [Pput_1258].
- ATP [cytosol] + H2O [cytosol] + D-Ribose [periplasm] → ADP [cytosol] + Phosphate [cytosol] + H+ [cytosol] + D-Ribose [cytosol]. D-ribose transport via ABC system (periplasm) (EC 3.6.3.17), encoded by G_PA14_39320 [Pput_3234] and G_PA14_39350 [Pput_3236] and G_PA14_39330 [Pput_3235].
- ATP [cytosol] + H2O [cytosol] + Salmochelin-S4 [cytosol] → ADP [cytosol] + Phosphate [cytosol] + H+ [cytosol] + Salmochelin-S4 [periplasm]. Salmochelin S4 transport via ABC system periplasm, no gene assigned.
- Sodium [periplasm] + L-Serine [periplasm] → Sodium [cytosol] + L-Serine [cytosol]. L-serine via sodium symport (periplasm), encoded by G_PA14_38110 [Pput_3251].
- ATP [cytosol] + H2O [cytosol] + Sulfite [periplasm] → ADP [cytosol] + Phosphate [cytosol] + H+ [cytosol] + Sulfite [cytosol]. Sulfite transport via ABC system (periplasm) (EC 3.6.3.25), encoded by (G_PA14_03650 [Pput_5075] and G_PA14_03680 [Pput_5077] and G_PA14_03670 [Pput_5076] and G_PA14_45110 [Pput_1565]) or (G_PA14_03650 [Pput_5075] and G_PA14_03700 [Pput_5078] and G_PA14_03680 [Pput_5077] and G_PA14_03670 [Pput_5076]).
- ATP [cytosol] + H2O [cytosol] + Spermidine [periplasm] → ADP [cytosol] + Phosphate [cytosol] + H+ [cytosol] + Spermidine [cytosol]. Spermidine transport via ABC system (periplasm) (EC 3.6.3.31), encoded by (G_PA14_03930 [Pput_5087] and G_PA14_03940 [Pput_5086] and G_PA14_03950 [Pput_5085] and G_PA14_03960 [Pput_5084]) or (G_PA14_03920 [Pput_5088] and G_PA14_03940 [Pput_5086] and G_PA14_03950 [Pput_5085] and G_PA14_03960 [Pput_5084]) or (G_PA14_03940 [Pput_5086] and G_PA14_03950 [Pput_5085] and G_PA14_03960 [Pput_5084]) or (G_PA14_03940 [Pput_5086] and G_PA14_03950 [Pput_5085] and G_PA14_03960 [Pput_5084]) or (G_PA14_29090 [Pput_0903] and G_PA14_03940 [Pput_5086] and G_PA14_03950 [Pput_5085] and G_PA14_03960 [Pput_5084]) or (G_PA14_21910 [Pput_3997] and G_PA14_21930 [Pput_3995] and G_PA14_21920 [Pput_3996] and G_PA14_21960 [Pput_3993]).
- 2 H+ [periplasm] + Succinate [periplasm] → 2 H+ [cytosol] + Succinate [cytosol]. Succinate transport via proton symport (2 H) (periplasm), encoded by G_PA14_01460 [Pput_3483] or G_PA14_49130 [Pput_1218].
- ATP [cytosol] + H2O [cytosol] + Sulfoacetate [periplasm] → ADP [cytosol] + Phosphate [cytosol] + H+ [cytosol] + Sulfoacetate [cytosol]. Sulfoacetate transport via ABC system (periplasm) (EC 3.6.3.-, 3.6.3.36), encoded by G_PA14_19540 [Pput_0252] and G_PA14_19580 [Pput_0255] and G_PA14_19570 [Pput_0254].
- ATP [cytosol] + H2O [cytosol] + Taurine [periplasm] → ADP [cytosol] + Phosphate [cytosol] + H+ [cytosol] + Taurine [cytosol]. Taurine transport via ABC system (periplasm) (EC 3.6.3.36, 3.6.3.-), encoded by G_PA14_19540 [Pput_0252] and G_PA14_19580 [Pput_0255] and G_PA14_19570 [Pput_0254].
- H+ [periplasm] + L-Tyrosine [periplasm] ⇌ H+ [cytosol] + L-Tyrosine [cytosol]. L-tyrosine reversible transport via proton symport (periplasm), encoded by G_PA14_38730 [Pput_1420] or G_PA14_53050 [Pput_1417] or G_PA14_53050 [Pput_1417].
- H+ [periplasm] + 4-Hydroxybenzoate [periplasm] ⇌ H+ [cytosol] + 4-Hydroxybenzoate [cytosol]. UHBZ1t LPAREN pp RPAREN, encoded by G_PA14_02900 [Pput_4347].
- H+ [periplasm] + Uridine [periplasm] ⇌ H+ [cytosol] + Uridine [cytosol]. Uridine transport in via proton symport (periplasm), no gene assigned.
- ATP [cytosol] + H2O [cytosol] + L-Valine [periplasm] → ADP [cytosol] + Phosphate [cytosol] + H+ [cytosol] + L-Valine [cytosol]. L-valine transport via ABC system (periplasm), encoded by (G_PA14_50560 [Pput_1171] and G_PA14_50550 [Pput_1172] and G_PA14_50540 [Pput_1173] and G_PA14_50530 [Pput_1174] and G_PA14_50520 [Pput_1175]) or (G_PA14_64860 [Pput_4741] and G_PA14_64870 [Pput_4742] and G_PA14_64890 [Pput_4744] and G_PA14_64900 [Pput_4745] and G_PA14_64880 [Pput_4743]).
- H+ [periplasm] + L-Valine [periplasm] ⇌ H+ [cytosol] + L-Valine [cytosol]. L-valine reversible transport via proton symport (periplasm), encoded by G_PA14_39050 [Pput_1670].
- H+ [periplasm] + Vanillate [periplasm] ⇌ H+ [cytosol] + Vanillate [cytosol]. Vanillateproton symport transport, encoded by G_PA14_64790 [Pput_2023].
- H+ [periplasm] + Vanillin [periplasm] ⇌ H+ [cytosol] + Vanillin [cytosol]. Vanillinproton symport transport, encoded by G_PA14_64790 [Pput_2023].
- H+ [periplasm] + Xanthine [periplasm] → H+ [cytosol] + Xanthine [cytosol]. Xanthine transport in via proton symport (periplasm), encoded by G_PA14_04610 [Pput_1841] or G_PA14_61480 [Pput_0773] or G_PA14_44950 [Pput_1578] or G_PA14_26050 [Pput_4505].
- H+ [periplasm] + Pyruvate [periplasm] ⇌ H+ [cytosol] + Pyruvate [cytosol]. Pyruvate reversible transport via proton symport (periplasm), no gene assigned.
- H+ [periplasm] + (R)-3-Hydroxybutanoate [periplasm] → H+ [cytosol] + (R)-3-Hydroxybutanoate [cytosol]. Transport of (r)-3-hydroxybutanoate [extraorganism-cytosol](passive), encoded by G_PA14_38580 [Pput_2650].
- ATP [cytosol] + H2O [cytosol] + Ferribactin Pputida KT2440 specific [cytosol] → ADP [cytosol] + Phosphate [cytosol] + H+ [cytosol] + Ferribactin Pputida KT2440 specific [periplasm]. Ferribactin  ABC system  cytoplasm to periplasm, encoded by G_PA14_33690 [Pput_1681].
- ATP [cytosol] + H2O [cytosol] + Pseudomonas aeruginosa KDO2-lipidA [cytosol] → ADP [cytosol] + Phosphate [cytosol] + H+ [cytosol] + Pseudomonas aeruginosa KDO2-lipidA [periplasm]. KDO(2)-lipid IV A transport via ABC system (periplasm) (EC 3.6.3.-), encoded by G_PA14_66080 [Pput_4807].
- H+ [periplasm] + Arsenate [periplasm] ⇌ H+ [cytosol] + Arsenate [cytosol]. Arsenate reversible transport via symport (periplasm), encoded by G_PA14_55770 [Pput_4350] or G_PA14_05870 [Pput_1761].
- ATP [cytosol] + H2O [cytosol] + Nitrate [periplasm] → ADP [cytosol] + Phosphate [cytosol] + H+ [cytosol] + Nitrate [cytosol]. Nitrate transport via ABC system (periplasm) (EC 3.6.3.26), encoded by G_PA14_34510 [Pput_2097] and G_PA14_34500 [Pput_2096] and G_PA14_34520 [Pput_2098].
- R R 2 3 Butanediol [periplasm] ⇌ R R 2 3 Butanediol [cytosol]. Butanediol  pasive diffusion, no gene assigned.
- Hydrogen sulfide [cytosol] → Hydrogen sulfide [periplasm]. H2s transport (periplasm), no gene assigned.
- ATP [cytosol] + H2O [cytosol] + L-Methionine [periplasm] → ADP [cytosol] + Phosphate [cytosol] + H+ [cytosol] + L-Methionine [cytosol]. L-methionine transport via ABC system (periplasm), encoded by (G_PA14_72630 [Pput_0130] and G_PA14_72620 [Pput_0131] and G_PA14_72640 [Pput_0129]) or (G_PA14_34260 [Pput_0234] and G_PA14_34270 [Pput_0235] and G_PA14_34280 [Pput_0236]).
- Phosphate [cytosol] + 3 Sodium [cytosol] → Phosphate [periplasm] + 3 Sodium [periplasm]. Phosphate transport in via three Na+ symporter (periplasm), encoded by G_PA14_72230 [Pput_0163].
- H+ [periplasm] + Uracil [periplasm] → H+ [cytosol] + Uracil [cytosol]. Uracil transport in via proton symport (periplasm), encoded by G_PA14_61480 [Pput_0773] or G_PA14_44950 [Pput_1578] or G_PA14_04610 [Pput_1841] or G_PA14_26050 [Pput_4505].
- H+ [periplasm] + Shikimate [periplasm] → H+ [cytosol] + Shikimate [cytosol]. Shikimate transport in via proton symport (periplasm), no gene assigned.
- Sodium [periplasm] + Sulfate [periplasm] → Sodium [cytosol] + Sulfate [cytosol]. Sulfate transport via sodium symport, encoded by G_PA14_14360 [Pput_1903].
- H+ [periplasm] + Adenosine [periplasm] → H+ [cytosol] + Adenosine [cytosol]. Adenosine transport in via proton symport (periplasm), no gene assigned.
- Sodium [periplasm] + Propionate (n-C3:0) [periplasm] → Sodium [cytosol] + Propionate (n-C3:0) [cytosol]. Na+/Propionate symporter (periplasm), no gene assigned.
- H+ [periplasm] + Oxalate [cytosol] → H+ [cytosol] + Oxalate [periplasm]. OxalateH antiporter  periplasm, no gene assigned.
- H+ [periplasm] + Ethanolamine [periplasm] → H+ [cytosol] + Ethanolamine [cytosol]. Ethanolamine transport in via proton symport, encoded by G_PA14_11790 [Pput_0583].
- H+ [periplasm] + Acetoacetate [periplasm] ⇌ H+ [cytosol] + Acetoacetate [cytosol]. Acetoacetate transport via proton symport  (periplasm), encoded by G_PA14_38610 [Pput_2592].
- H+ [periplasm] + Beta-Alanine [periplasm] → H+ [cytosol] + Beta-Alanine [cytosol]. Beta-alanine transport in via proton symport (periplasm), encoded by G_PA14_01580 [Pput_0302].
- Phosphoenolpyruvate [cytosol] + D-Fructose [periplasm] → Pyruvate [cytosol] + D-Fructose 1-phosphate [cytosol]. D-fructose transport via PEP:Pyr PTS (periplasm), encoded by G_PA14_18250 [Pput_0816] and G_PA14_18275 [Pput_0818].
- ATP [cytosol] + H2O [cytosol] + L-Glutamine [periplasm] → ADP [cytosol] + Phosphate [cytosol] + H+ [cytosol] + L-Glutamine [cytosol]. L-glutamine transport via ABC system (periplasm) (EC 3.6.3.21, 3.6.3.-), encoded by (G_PA14_46910 [Pput_1112] and G_PA14_46920 [Pput_1111] and G_PA14_46950 [Pput_1109] and G_PA14_46930 [Pput_1110]) or (G_PA14_67030 [Pput_4896] and G_PA14_67040 [Pput_4897] and G_PA14_67050 [Pput_4898]).
- Phosphoenolpyruvate [cytosol] + Sucrose [periplasm] → Pyruvate [cytosol] + Sucrose 6-phosphate [cytosol]. Sucrose transport via PEP:Pyr  (periplasm), no gene assigned.
- Toluene [periplasm] ⇌ Toluene [cytosol]. Toluene transport via diffusion, no gene assigned.
- ATP [cytosol] + H2O [cytosol] + L-Arginine [periplasm] → ADP [cytosol] + Phosphate [cytosol] + H+ [cytosol] + L-Arginine [cytosol]. L-arginine transport via ABC system (periplasm) (EC 3.6.3.21, 3.6.3.-), encoded by G_PA14_26210 [Pput_1432] and G_PA14_52770 [Pput_1431] and G_PA14_52780 [Pput_1430] and G_PA14_52790 [Pput_1429].
- Ornithine [cytosol] + L-Arginine [periplasm] ⇌ L-Arginine [cytosol] + Ornithine [periplasm]. Arginine/ornithine antiporter (periplasm), encoded by G_PA14_68300 [Pput_1039].
- H+ [periplasm] + L-Arginine [cytosol] → H+ [cytosol] + L-Arginine [periplasm]. L-arginine transport out via proton antiport (cytoplasm to periplasm), encoded by G_PA14_65850 [Pput_2036].
- ATP [cytosol] + H2O [cytosol] + Ornithine [periplasm] → ADP [cytosol] + Phosphate [cytosol] + H+ [cytosol] + Ornithine [cytosol]. Ornithine transport via ABC system (periplasm) (EC 3.6.3.21, 3.6.3.-), encoded by (G_PA14_26210 [Pput_1432] and G_PA14_52770 [Pput_1431] and G_PA14_52780 [Pput_1430] and G_PA14_52790 [Pput_1429]) or (G_PA14_68090 [Pput_0298] and G_PA14_68080 [Pput_0299] and G_PA14_68070 [Pput_0300] and G_PA14_68060 [Pput_0301]).
- ATP [cytosol] + H2O [cytosol] + Reduced glutathione [cytosol] → ADP [cytosol] + Phosphate [cytosol] + H+ [cytosol] + Reduced glutathione [periplasm]. Glutathione export via ABC system (cytoplasm to periplasm), no gene assigned.
- ATP [cytosol] + H2O [cytosol] + Reduced glutathione [periplasm] → ADP [cytosol] + Phosphate [cytosol] + H+ [cytosol] + Reduced glutathione [cytosol]. Reduced glutathione via ABC system (periplasm), no gene assigned.
- ATP [cytosol] + H2O [cytosol] + L-Lysine [periplasm] → ADP [cytosol] + Phosphate [cytosol] + H+ [cytosol] + L-Lysine [cytosol]. L-lysine transport via ABC system (periplasm) (EC 3.6.3.21, 3.6.3.-), encoded by (G_PA14_26210 [Pput_1432] and G_PA14_52770 [Pput_1431] and G_PA14_52780 [Pput_1430] and G_PA14_52790 [Pput_1429]) or (G_PA14_68090 [Pput_0298] and G_PA14_68080 [Pput_0299] and G_PA14_68070 [Pput_0300] and G_PA14_68060 [Pput_0301]).
- H+ [periplasm] + L-Lysine [cytosol] → H+ [cytosol] + L-Lysine [periplasm]. L-lysine transport out via proton antiport (cytoplasm to periplasm), encoded by G_PA14_56770 [Pput_0955].
- H+ [periplasm] + Melibiose [periplasm] → H+ [cytosol] + Melibiose [cytosol]. Melibiose transport in via symport (periplasm), no gene assigned.
- H+ [periplasm] + Melibiose [cytosol] → H+ [cytosol] + Melibiose [periplasm]. Melibiose transport in via antiport (periplasm), encoded by G_PA14_10750 [Pput_3267].
- ATP [cytosol] + H2O [cytosol] + L-Threonine [periplasm] → ADP [cytosol] + Phosphate [cytosol] + H+ [cytosol] + L-Threonine [cytosol]. L-threonine transport via ABC system (periplasm), encoded by G_PA14_50560 [Pput_1171] and G_PA14_50550 [Pput_1172] and G_PA14_50540 [Pput_1173] and G_PA14_50530 [Pput_1174] and G_PA14_50520 [Pput_1175].
- H+ [periplasm] + L-Threonine [cytosol] → H+ [cytosol] + L-Threonine [periplasm]. L-threonine efflux transport via proton antiport (periplasm), encoded by G_PA14_46700 [Pput_3499].
- Sodium [periplasm] + L-Threonine [periplasm] → Sodium [cytosol] + L-Threonine [cytosol]. L-threonine  via sodium symport (periplasm), encoded by G_PA14_38110 [Pput_3251].